# Cardiolipin Biosynthesis CL(11:0/11:0/i-12:0/i-24:0) (SMP0182801)

Organism: Homo sapiens
Category: Metabolite Pathway / Metabolic

## Summary
Cardiolipin (CL) is an important component of the inner mitochondrial membrane where it constitutes about 20% of the total lipid composition. It is essential for the optimal function of numerous enzymes that are involved in mitochondrial energy metabolism (Wikipedia). Cardiolipin biosynthesis occurs mainly in the mitochondria, but there also exists an alternative synthesis route for CDP-diacylglycerol that takes place in the endoplasmic reticulum. This second route may supplement this pathway. All membrane-localized enzymes are coloured dark green in the image. First, dihydroxyacetone phosphate (or glycerone phosphate) from glycolysis is used by the cytosolic enzyme glycerol-3-phosphate dehydrogenase [NAD(+)] to synthesize sn-glycerol 3-phosphate. Second, the mitochondrial outer membrane enzyme glycerol-3-phosphate acyltransferase esterifies an acyl-group to the sn-1 position of sn-glycerol 3-phosphate to form 1-acyl-sn-glycerol 3-phosphate (lysophosphatidic acid or LPA). Third, the enzyme 1-acyl-sn-glycerol-3-phosphate acyltransferase converts LPA into phosphatidic acid (PA or 1,2-diacyl-sn-glycerol 3-phosphate) by esterifying an acyl-group to the sn-2 position of the glycerol backbone. PA is then transferred to the inner mitochondrial membrane to continue cardiolipin synthesis. Fourth, magnesium-dependent phosphatidate cytidylyltransferase catalyzes the conversion of PA into CDP-diacylglycerol. Fifth, CDP-diacylglycerol--glycerol-3-phosphate 3-phosphatidyltransferase synthesizes phosphatidylglycerophosphate (PGP). Sixth, phosphatidylglycerophosphatase and protein-tyrosine phosphatase dephosphorylates PGP to form phosphatidylglycerol (PG). Last, cardiolipin synthase catalyzes the synthesis of cardiolipin by transferring a phosphatidyl group from a second CDP-diacylglycerol to PG. It requires a divalent metal cation cofactor.

## Reactions among these elements
1. Dihydroxyacetone phosphate + NADH => Glycerol 3-phosphate + NAD; catalysed by Glycerol-3-phosphate dehydrogenase [NAD(+)], cytoplasmic (GPD1)

## Proteins
Glycerol-3-phosphate dehydrogenase [NAD(+)], cytoplasmic (GPD1, P21695); 1-Acyl-sn-glycerol-3-phosphate acyltransferase epsilon (AGPAT5, Q9NUQ2); Phosphatidate cytidylyltransferase 2 (CDS2, O95674); CDP-diacylglycerol--glycerol-3-phosphate 3-phosphatidyltransferase, mitochondrial (PGS1, Q32NB8); Phosphatidylglycerophosphatase and protein-tyrosine phosphatase 1 (PTPMT1, Q8WUK0); Cardiolipin synthase (CRLS1, Q9UJA2); Glycerol-3-phosphate acyltransferase

## Genes in the diagram
GPAM

## Metabolites
CDP-DG(i-12:0/i-24:0); Coenzyme A; Cytidine monophosphate; Cytidine triphosphate; Dihydroxyacetone phosphate; Glycerol 3-phosphate; Hydrogen Ion; NAD; NADH; PG(16:0/16:0); Phosphate; Pyrophosphate; Undecanoyl-CoA; Water

## References
PMID 16678169, PMID 21173190, PMID 22409430, PMID 18238778, PMID 24549054, PMID 7772607, PMID 14702039, PMID 17974005